One subsystem of R_gnavus (DriesClose/Validation-PaRMMoSaHN), a genome-scale metabolic model of an organism or community that the file does not name: 5 reactions and 3 genes.

1. ATP:nicotinamide-nucleotide adenylyltransferase, EC 2.7.7.18
   ATP + Nicotinamide ribonucleotide ⇌ PPi + NAD  (cytosol)
   Genes: BPNJPA_07995

2. Nicotinate-nucleotide:pyrophosphate phosphoribosyltransferase (carboxylating), EC 2.4.2.19
   H+ + PRPP + Quinolinate → PPi + CO2 + Nicotinate ribonucleotide  (cytosol)
   Genes: BPNJPA_15105

3. ATP:nicotinamide-nucleotide adenylyltransferase, EC 2.7.7.18
   ATP + Nicotinate ribonucleotide ⇌ PPi + Deamido-NAD  (cytosol)
   Genes: BPNJPA_07995

4. deamido-NAD+:ammonia ligase (AMP-forming), EC 6.3.5.1
   NH3 + ATP + Deamido-NAD → PPi + 2 H+ + NAD + AMP  (cytosol)
   Genes: BPNJPA_10820

5. Deamido-NAD+:L-glutamine amido-ligase (AMP-forming), EC 6.3.5.1
   H2O + ATP + L-Glutamine + Deamido-NAD → PPi + 2 H+ + NAD + L-Glutamate + AMP  (cytosol)
   Genes: BPNJPA_10820

Genes: BPNJPA_07995, BPNJPA_10820, BPNJPA_15105

Subsystem: NAD biosynthesis from 2-amino-3-carboxymuconate semialdehyde